Ubiquinone and other terpenoid-quinone biosynthesis in Mageeibacillus indolicus UPII9-5
Subsystem of 699246.3 (emmamglass/ProbioticsAndWomensHealth), a genome-scale metabolic model of Mageeibacillus indolicus UPII9-5. It holds 12 reactions and 6 genes.
The model file names no subsystems; reactions are grouped by the subsystem or pathway that their identifiers have in BiGG, VMH, KEGG or MetaCyc, so a group may be only a fragment of its pathway.
The model names genes by KEGG entries, such as hje:HacjB3_01880. These are probably homologs, not this organism's own genes.

reaction | equation | compartment | EC | gene rule | PMID
rxn15783_c: R08774 | 2-Polyprenyl-6-methoxy-1,4-benzoquinone + S-Adenosyl-L-methionine <-> 2-Polyprenyl-3-methyl-6-methoxy-1,4-benzoquinone + S-Adenosyl-homocysteine + H+ | cytosol | 2.1.1.201 | hje:HacjB3_01880 or sacg:FDZ84_24060 | -
rxn06831_c: S-Adenosyl-L-Methione:Demethylmenaquinone Methyltransferase | 2dmmq7 + S-Adenosyl-L-methionine <-> S-Adenosyl-homocysteine + H+ + mql7 | cytosol | 2.1.1.163 | hje:HacjB3_01880 or sacg:FDZ84_24060 | -
rxn16584_c: S-adenosyl-L-methione:demethylmenaquinol methyltransferase | Demethylmenaquinol + S-Adenosyl-L-methionine <-> S-Adenosyl-homocysteine + H+ + Menaquinol | cytosol | 2.1.1.163 | hje:HacjB3_01880 or sacg:FDZ84_24060 | -
rxn32357_c: R05614 | 2-Octaprenyl-3-methyl-5-hydroxy-6-methoxy-1,4-benzoquinone + S-Adenosyl-L-methionine <-> Ubiquinone-8 + S-Adenosyl-homocysteine + 3 H+ | cytosol | 2.1.1.64 | abao:BEQ56_10890 | -
rxn03395_c: S-Adenosyl-L-Methionine:3-(All-Trans-Octaprenyl)Benzene-1,2-Diol 2-O-Methyltransferase | 2-Octaprenyl-6-hydroxyphenol + S-Adenosyl-L-methionine <-> 2-Octaprenyl-6-methoxyphenol + S-Adenosyl-homocysteine + H+ | cytosol | 2.1.1.222 | abao:BEQ56_10890 | -
rxn33220_c: S-Adenosyl-L-Methionine:3-Polyprenylcatechol 1-O-Methyltransferase; | 3-Polyprenylcatechol + S-Adenosyl-L-methionine <-> 2-Polyprenyl-6-methoxyphenol + S-Adenosyl-homocysteine + H+ | cytosol | 2.1.1.-, 2.1.1.222 | abao:BEQ56_10890 | -
rxn15785_c: R08781 | 2-Polyprenyl-3-methyl-5-hydroxy-6-methoxy-1,4-benzoquinone + S-Adenosyl-L-methionine <-> Q + S-Adenosyl-homocysteine | cytosol | 2.1.1.114, 2.1.1.64 | abao:BEQ56_10890 | -
rxn11156_c: Nadh:Menaquinone Oxidoreductase | mql7 + NADH + H+ <-> Menaquinol + NAD | cytosol | 1.6.5.2 | mtp:Mthe_1261 | -
rxn03397_c | 2-Octaprenyl-6-methoxy-1,4-benzoquinone + S-Adenosyl-L-methionine -> 2-Octaprenyl-3-methyl-6-methoxy-1,4-benzoquinone + S-Adenosyl-homocysteine + H+ | cytosol | 2.1.1.201 | hje:HacjB3_01880 or sacg:FDZ84_24060 | -
rxn04674_c: rxn04674 | Demethylphylloquinone + S-Adenosyl-L-methionine -> Vitamin K1 + S-Adenosyl-homocysteine + H+ | cytosol | 2.1.1.163 | hje:HacjB3_01880 or sacg:FDZ84_24060 | -
rxn37937_c: Tyrosine Transaminase | L-Tyrosine + 2-Oxoglutarate <-> p-hydroxyphenylpyruvate + L-Glutamate | cytosol | 2.6.1.1, 2.6.1.5, 2.6.1.57 | mdv:C5Q96_00430 | -
rxn23797_c: R07501 | 2-Methyl-6-phytylquinol + S-Adenosyl-L-methionine -> 2,3-Dimethyl-5-phytylquinol + S-Adenosyl-homocysteine + H+ | cytosol | 2.1.1.-, 2.1.1.295 | scar:DWB96_02690 | -

Genes: mtp:Mthe_1261, hje:HacjB3_01880, sacg:FDZ84_24060, mdv:C5Q96_00430, abao:BEQ56_10890, scar:DWB96_02690